pyruvate fermentation to propanoate I in Alistipes shahii WAL 8301
Subsystem of Generated by homology with MetaCyc database (JunGeng/Microbiota-D3), a genome-scale metabolic model of Alistipes shahii WAL 8301. It holds 6 reactions and 7 genes.

reaction | equation | compartment | EC | gene rule | PMID
FUMHYDR-RXN: fumarase;fumarate hydratase;fumarase C;fumarase A;fumarase B | (S)-malate <=> fumarate + H2O | system | 4.2.1.2 | NQ492_RS09185 [WP_015547305.1] | -
R601-RXN: fumarate reductase | fumarate + MQH2 <=> Menaquinones + succinate | system | 1.3.5.4 | NQ492_RS04210 [WP_015548040.1] | -
RXN0-268: propionyl-CoA:succinate CoA transferase | propanoyl-CoA + succinate <=> propanoate + succinyl-CoA | system | - | NQ492_RS10560 [WP_015547509.1] | -
METHYLMALONYL-COA-MUT-RXN: methylmalonyl-CoA mutase | (R)-methylmalonyl-CoA <=> succinyl-CoA | system | 5.4.99.2 | NQ492_RS03245 [WP_015547898.1] or scpA [WP_015547899.1] | -
METHYLMALONYL-COA-EPIM-RXN: methylmalonyl-CoA epimerase;DL-methylmalonyl-CoA racemase;methylmalonyl CoA epimerase | (R)-methylmalonyl-CoA <=> (S)-methylmalonyl-CoA | system | 5.1.99.1 | mce [WP_022061034.1] | -
MALATE-DEH-RXN: malate dehydrogenase;malate dehydrogenase (NAD-linked);malate dehydrogenase (NAD) | (S)-malate + NAD+ <=> NADH + oxaloacetate + H+ | system | 1.1.1.37 | mdh [WP_022062254.1] | -